One subsystem of Path2Models BMID000000142319, a genome-scale metabolic model of alpha proteobacterium HIMB59: 23 reactions and 21 genes.
The model assigns no subsystems; reactions are grouped by the KEGG pathway of their KEGG reaction, so a group may be only a fragment of its pathway. Arrows are two-way because the pipeline did not curate directions.

- H(+) + oxalatosuccinate(3-) ⇌ CO(2) + 2-oxoglutarate in the intracellular. oxalosuccinate carboxy-lyase (2-oxoglutarate-forming) (EC 1.1.1.41, 1.1.1.42, 4.1.1.-), encoded by HIMB59_00014670.
- 2 H(+) + 2-oxoglutarate + Thiamine diphosphate ⇌ CO(2) + 3-Carboxy-1-hydroxypropyl-ThPP in the intracellular. R00621 (EC 1.2.4.2), encoded by HIMB59_00002640 or HIMB59_00002630 or HIMB59_00012260.
- [Dihydrolipoyllysine-residue succinyltransferase] S-succinyldihydrolipoyllysine + Thiamine diphosphate ⇌ 3-Carboxy-1-hydroxypropyl-ThPP + Enzyme N6-(lipoyl)lysine in the intracellular. R03316 (EC 1.2.4.2), encoded by HIMB59_00002640 or HIMB59_00002630 or HIMB59_00012260.
- H(+) + [Dihydrolipoyllysine-residue acetyltransferase] S-acetyldihydrolipoyllysine + Thiamine diphosphate ⇌ 2-Hydroxyethyl-ThPP + Enzyme N6-(lipoyl)lysine in the intracellular. R03270 (EC 1.2.4.1), encoded by HIMB59_00006730 or HIMB59_00006740 or HIMB59_00012280 or HIMB59_00012260 or HIMB59_00012270.
- H(+) + H(+) + pyruvate + Thiamine diphosphate ⇌ CO(2) + 2-Hydroxyethyl-ThPP in the intracellular. pyruvate:thiamin diphosphate acetaldehydetransferase (decarboxylating) (EC 1.2.4.1, 2.2.1.6, 4.1.1.1), encoded by HIMB59_00006730 or HIMB59_00006740 or HIMB59_00012280 or HIMB59_00008670 or HIMB59_00008680 or HIMB59_00013820 or HIMB59_00012260 or HIMB59_00012270.
- H(+) + CO(2) + reduced ferredoxin + acetyl-CoA(4-) ⇌ CoA + oxidized ferredoxin + pyruvate in the intracellular. pyruvate:ferredoxin 2-oxidoreductase (CoA-acetylating) (EC 1.2.7.-, 1.2.7.1), encoded by HIMB59_00006730 or HIMB59_00006740 or HIMB59_00012260 or HIMB59_00012270 or HIMB59_00012280.
- 2 H(+) + CO(2) + 2 reduced ferredoxin + succinyl-CoA(5-) ⇌ CoA + 2 oxidized ferredoxin + 2-oxoglutarate in the intracellular. 2-oxoglutarate:ferredoxin oxidoreductase (decarboxylating) (EC 1.2.7.3), encoded by HIMB59_00002630 or HIMB59_00002640 or HIMB59_00012260.
- NAD(+) + isocitrate(3-) ⇌ NADH(2-) + CO(2) + 2-oxoglutarate in the intracellular. Isocitrate:NAD+ oxidoreductase (decarboxylating) (EC 1.1.1.286, 1.1.1.41), encoded by HIMB59_00014670.
- H(+) + NADH(2-) + Enzyme N6-(lipoyl)lysine ⇌ dihydrolipoylprotein + NAD(+) in the intracellular. enzyme N6-(dihydrolipoyl)lysine:NAD+ oxidoreductase (EC 1.8.1.4), encoded by HIMB59_00012260 or HIMB59_00002630 or HIMB59_00002640 or HIMB59_00006730 or HIMB59_00006740 or HIMB59_00012270 or HIMB59_00012280.
- dihydrolipoylprotein + acetyl-CoA(4-) ⇌ CoA + [Dihydrolipoyllysine-residue acetyltransferase] S-acetyldihydrolipoyllysine in the intracellular. acetyl-CoA:enzyme N6-(dihydrolipoyl)lysine S-acetyltransferase (EC 2.3.1.12), encoded by HIMB59_00012270 or HIMB59_00006730 or HIMB59_00006740 or HIMB59_00012260 or HIMB59_00012280.
- dihydrolipoylprotein + succinyl-CoA(5-) ⇌ CoA + [Dihydrolipoyllysine-residue succinyltransferase] S-succinyldihydrolipoyllysine in the intracellular. succinyl-CoA:enzyme N6-(dihydrolipoyl)lysine S-succinyltransferase (EC 2.3.1.61), encoded by HIMB59_00002630 or HIMB59_00002640 or HIMB59_00012260.
- H(+) + NADH(2-) + oxaloacetate ⇌ NAD(+) + (S)-malate in the intracellular. (S)-malate:NAD+ oxidoreductase (EC 1.1.1.299, 1.1.1.37, 1.1.1.38), encoded by HIMB59_00002650.
- H2O + fumarate(2-) ⇌ (S)-malate in the intracellular. (S)-malate hydro-lyase (fumarate-forming) (EC 4.2.1.2), encoded by HIMB59_00000180.
- pyruvate + ATP + bicarbonate ⇌ H(+) + oxaloacetate + ADP + phosphate in the intracellular. Pyruvate:carbon-dioxide ligase (ADP-forming) (EC 6.4.1.1), encoded by HIMB59_00004200.
- H2O + acetyl-CoA(4-) + oxaloacetate ⇌ H(+) + CoA + citrate in the intracellular. acetyl-CoA:oxaloacetate C-acetyltransferase (thioester-hydrolysing) (EC 2.3.3.1, 2.3.3.3, 4.1.3.7), encoded by HIMB59_00012460.
- H2O + cis-aconitate(3-) ⇌ citrate in the intracellular. citrate hydro-lyase (cis-aconitate-forming) (EC 4.2.1.3, 4.2.1.4), encoded by HIMB59_00002620.
- CoA + citrate + ATP ⇌ acetyl-CoA(4-) + oxaloacetate + ADP + phosphate in the intracellular. acetyl-CoA:oxaloacetate C-acetyltransferase [(pro-S)-carboxymethyl-forming, ADP-phosphorylating] (EC 2.3.3.8, 4.1.3.6), encoded by HIMB59_00012460.
- H(+) + oxalatosuccinate(3-) + NADPH ⇌ NADP(+) + isocitrate(3-) in the intracellular. Isocitrate:NADP+ oxidoreductase (EC 1.1.1.42), encoded by HIMB59_00014670.
- H2O + cis-aconitate(3-) ⇌ isocitrate(3-) in the intracellular. isocitrate hydro-lyase (cis-aconitate-forming) (EC 4.2.1.3), encoded by HIMB59_00002620.
- ADP + phosphate + succinyl-CoA(5-) ⇌ CoA + succinate(2-) + ATP in the intracellular. Succinate:CoA ligase (ADP-forming) (EC 6.2.1.4, 6.2.1.5), encoded by HIMB59_00013880 or HIMB59_00013890.
- H(+) + CoA + succinate(2-) + GTP ⇌ GDP(2-) + phosphate + succinyl-CoA(5-) in the intracellular. Succinate:CoA ligase (GDP-forming) (EC 6.2.1.4), encoded by HIMB59_00013880 or HIMB59_00013890.
- H(+) + phosphate + IDP + succinyl-CoA(5-) ⇌ CoA + succinate(2-) + ITP(3-) in the intracellular. Succinate:CoA ligase (IDP-forming) (EC 6.2.1.4), encoded by HIMB59_00013880 or HIMB59_00013890.
- succinate(2-) + Ubiquinone ⇌ Ubiquinol + fumarate(2-) in the intracellular. Succinate:ubiquinone oxidoreductase (EC 1.3.5.1), encoded by HIMB59_00002660 or HIMB59_00002670 or HIMB59_00002680.

Genes: HIMB59_00006730, HIMB59_00006740, HIMB59_00012280, HIMB59_00008670, HIMB59_00008680, HIMB59_00013820, HIMB59_00012260, HIMB59_00012270, HIMB59_00002630, HIMB59_00002640, HIMB59_00013880, HIMB59_00013890, HIMB59_00014670, HIMB59_00000180, HIMB59_00002620, HIMB59_00012460, HIMB59_00002650, HIMB59_00004200, HIMB59_00002660, HIMB59_00002670, HIMB59_00002680

Subsystem: Citrate cycle (TCA cycle)